A KEGG organism pathway
Organism: Pseudonocardia sp. EC080625-04 (Prokaryotes > Bacteria > Actinomycetota > Pseudonocardia) (part 8 of 9)
The steps and any description are KEGG's general ones. This genome's genes are matched to them by orthology.

[Further reactions]
- Toluate <=> cis-1,2-Dihydroxy-4-methylcyclohexa-3,5-diene-1-carboxylate. Toluate + Oxygen + NADPH + H+ <=> cis-1,2-Dihydroxy-4-methylcyclohexa-3,5-diene-1-carboxylate + NADP+ (R05291, EC 1.14.12.-). Catalysed by benzoate/toluate 1,2-dioxygenase subunit alpha: FRP1_13045; benzoate/toluate 1,2-dioxygenase subunit beta: FRP1_13040; benzoate/toluate 1,2-dioxygenase reductase component: FRP1_13035.
- Indole-3-acetaldehyde <=> Indole-3-acetate. Indole-3-acetaldehyde + NAD+ + H2O <=> Indole-3-acetate + NADH + H+ (R02678, EC 1.2.1.3). Catalysed by aldehyde dehydrogenase (NAD+): FRP1_04425, FRP1_04875, FRP1_11310, FRP1_11940, FRP1_16635, FRP1_16680, FRP1_21045, FRP1_24970.
- (Indol-3-yl)acetamide <=> Indole-3-acetate. (Indol-3-yl)acetamide + H2O <=> Indole-3-acetate + Ammonia (R03096, EC 3.5.1.4). Catalysed by amidase: FRP1_01380, FRP1_11865, FRP1_20085, FRP1_25120, FRP1_28425, FRP1_28905, FRP1_29385.
- (Indol-3-yl)acetamide <=> 3-Indoleacetonitrile. (Indol-3-yl)acetamide <=> 3-Indoleacetonitrile + H2O (R04020, EC 4.2.1.84). Catalysed by nitrile hydratase subunit alpha: FRP1_06445, FRP1_11845, FRP1_22640; nitrile hydratase subunit beta: FRP1_06440, FRP1_11850, FRP1_22645.
- Phenylacetyl-CoA <=> Phenylacetic acid. Phenylacetyl-CoA + H2O <=> Phenylacetic acid + CoA (R09840, EC 3.1.2.-). Catalysed by acyl-CoA thioesterase: FRP1_26650.
- 3-Oxoadipate <=> 2-Maleylacetate. 3-Oxoadipate + NAD+ <=> 2-Maleylacetate + NADH + H+ (R02988, EC 1.3.1.32). Catalysed by maleylacetate reductase: FRP1_17125.
- 3-Oxoadipate <=> 2-Maleylacetate. 3-Oxoadipate + NADP+ <=> 2-Maleylacetate + NADPH + H+ (R02989, EC 1.3.1.32). Catalysed by maleylacetate reductase: FRP1_17125.
- 3,4-Dihydroxyphenylacetaldehyde <=> 3,4-Dihydroxyphenylacetate. 3,4-Dihydroxyphenylacetaldehyde + NAD+ + H2O <=> 3,4-Dihydroxyphenylacetate + NADH + H+ (R03300, EC 1.2.1.39). Catalysed by phenylacetaldehyde dehydrogenase: FRP1_29390.
- L-Formylkynurenine <=> Formylanthranilate. L-Formylkynurenine + H2O <=> Formylanthranilate + L-Alanine (R03936, EC 3.7.1.3). Catalysed by kynureninase: FRP1_19790.
- Anthranilate <=> L-Kynurenine. L-Kynurenine + H2O <=> Anthranilate + L-Alanine (R00987, EC 3.7.1.3). Catalysed by kynureninase: FRP1_19790.
- 3-Hydroxyanthranilate <=> Cinnavalininate. 2 3-Hydroxyanthranilate + 4 Oxygen <=> Cinnavalininate + 2 Superoxide + 2 Hydrogen peroxide + 2 H+ (R02670, EC 1.11.1.21, 1.11.1.6). Catalysed by catalase: FRP1_24630; catalase-peroxidase: FRP1_03115, FRP1_13310.
- Nicotinate D-ribonucleotide <=> Nicotinate. Nicotinate D-ribonucleotide + Diphosphate + ADP + Orthophosphate <=> Nicotinate + 5-Phospho-alpha-D-ribose 1-diphosphate + ATP + H2O + H+ (R01724, EC 6.3.4.21). Catalysed by nicotinate phosphoribosyltransferase: FRP1_20250.
- Nicotinate <=> Nicotinamide. Nicotinamide + H2O <=> Nicotinate + Ammonia (R01268, EC 3.5.1.19). Catalysed by nicotinamidase/pyrazinamidase: FRP1_20255.
- Nicotinate D-ribonucleotide <=> Deamino-NAD+. Deamino-NAD+ + H2O <=> AMP + Nicotinate D-ribonucleotide (R03004, EC 3.6.1.22). Catalysed by NAD+ diphosphatase: FRP1_21495.
- Nicotinate D-ribonucleotide <=> Nicotinate D-ribonucleoside. Nicotinate D-ribonucleotide + H2O <=> Nicotinate D-ribonucleoside + Orthophosphate (R03346, EC 3.1.3.5). Catalysed by 5'-nucleotidase: FRP1_20235; 5'-nucleotidase: FRP1_04485; 5'/3'-nucleotidase: FRP1_27865.
- Nicotinate D-ribonucleoside <=> Nicotinate. Nicotinate D-ribonucleoside + Orthophosphate <=> Nicotinate + alpha-D-Ribose 1-phosphate + H+ (R02295, EC 2.4.2.1). Catalysed by purine-nucleoside phosphorylase: FRP1_02440.
- NAD+ <=> NADP+. ATP + NAD+ <=> ADP + NADP+ (R00104, EC 2.7.1.23). Catalysed by NAD+ kinase: ppnK (FRP1_13755), FRP1_16770.
- NAD+ <=> NADP+. NADPH + NAD+ <=> NADP+ + NADH (R00112, EC 1.6.1.1). Catalysed by NAD(P) transhydrogenase: FRP1_15895.
- NAD+ <=> NADP+. NADPH + NAD+ + H+ <=> NADP+ + NADH + H+ (R13176, EC 7.1.1.1). Catalysed by proton-translocating NAD(P)+ transhydrogenase subunit alpha: FRP1_01875, FRP1_01880; proton-translocating NAD(P)+ transhydrogenase subunit beta: FRP1_01885.
- dGDP <=> dGTP. dGTP + Pyruvate <=> dGDP + Phosphoenolpyruvate (R01858, EC 2.7.1.40). Catalysed by pyruvate kinase: FRP1_15245.
- dGDP <=> dGMP. ATP + dGMP <=> ADP + dGDP (R02090, EC 2.7.4.8). Catalysed by guanylate kinase: FRP1_09280.
- dCDP <=> dCMP. ATP + dCMP <=> ADP + dCDP (R01665, EC 2.7.4.25). Catalysed by CMP/dCMP kinase: FRP1_13680.
- 4-Methyl-2-oxopentanoate <=> L-Leucine. L-Leucine + H2O + NAD+ <=> 4-Methyl-2-oxopentanoate + Ammonia + NADH + H+ (R01088, EC 1.4.1.9). Catalysed by leucine dehydrogenase: FRP1_28415.
- Links Enzyme N6-(lipoyl)lysine + 4-Methyl-2-oxopentanoate and [Dihydrolipoyllysine-residue (2-methylpropanoyl)transferase] S-(3-methylbutanoyl)dihydrolipoyllysine. 4-Methyl-2-oxopentanoate + Enzyme N6-(lipoyl)lysine <=> [Dihydrolipoyllysine-residue (2-methylpropanoyl)transferase] S-(3-methylbutanoyl)dihydrolipoyllysine + CO2 (R01702, EC 1.2.4.4). Catalysed by 2-oxoisovalerate dehydrogenase E1 component subunit alpha: FRP1_26755; 2-oxoisovalerate dehydrogenase E1 component subunit beta: FRP1_26760.
- L-Alanine <=> Pyruvate. L-Alanine + NAD+ + H2O <=> Pyruvate + Ammonia + NADH + H+ (R00396, EC 1.4.1.1). Catalysed by alanine dehydrogenase: FRP1_02755.
- L-Alanine <=> D-Alanine (R00401, EC 5.1.1.1). Catalysed by alanine racemase: FRP1_02050.
- (1R,6S)-1,6-Dihydroxycyclohexa-2,4-diene-1-carboxylate <=> Benzoate. Benzoate + NADPH + H+ + Oxygen <=> (1R,6S)-1,6-Dihydroxycyclohexa-2,4-diene-1-carboxylate + NADP+ (R05622, EC 1.14.12.10). Catalysed by benzoate/toluate 1,2-dioxygenase subunit alpha: FRP1_13045; benzoate/toluate 1,2-dioxygenase subunit beta: FRP1_13040; benzoate/toluate 1,2-dioxygenase reductase component: FRP1_13035.
- Formate <=> CO2. Formate + NAD+ <=> H+ + CO2 + NADH (R00519, EC 1.17.1.9). Catalysed by formate dehydrogenase: FRP1_16660, FRP1_29280; formate dehydrogenase major subunit: FRP1_05315, FRP1_05320; formate dehydrogenase iron-sulfur subunit: FRP1_05310.
- N(omega)-Hydroxyarginine <=> Nitric oxide. 2 N(omega)-Hydroxyarginine + Reduced flavodoxin + 2 Oxygen <=> 2 L-Citrulline + 2 Nitric oxide + Oxidized flavodoxin + 2 H2O (R11713, EC 1.14.14.47). Catalysed by nitric-oxide synthase, bacterial: FRP1_26655.
- 4-Guanidinobutanamide <=> 4-Guanidinobutanoate. 4-Guanidinobutanamide + H2O <=> 4-Guanidinobutanoate + Ammonia (R03180, EC 3.5.1.4). Catalysed by amidase: FRP1_01380, FRP1_11865, FRP1_20085, FRP1_25120, FRP1_28425, FRP1_28905, FRP1_29385.
- D-Arginine <=> 5-Guanidino-2-oxopentanoate. D-Arginine + H2O + Oxygen <=> 5-Guanidino-2-oxopentanoate + Ammonia + Hydrogen peroxide (R02923, EC 1.4.3.3). Catalysed by D-amino-acid oxidase: FRP1_00935.
- L-Arginine <=> N(omega)-Hydroxyarginine. 2 L-Arginine + 2 Reduced flavodoxin + 2 Oxygen <=> 2 N(omega)-Hydroxyarginine + 2 Oxidized flavodoxin + 2 H2O (R11712, EC 1.14.14.47). Catalysed by nitric-oxide synthase, bacterial: FRP1_26655.
- L-Citrulline <=> L-Arginine. 2 L-Arginine + 3 Reduced flavodoxin + 4 Oxygen <=> 2 L-Citrulline + 2 Nitric oxide + 3 Oxidized flavodoxin + 4 H2O (R11711, EC 1.14.14.47). Catalysed by nitric-oxide synthase, bacterial: FRP1_26655.
- Indole <=> L-Tryptophan. L-Serine + Indole <=> L-Tryptophan + H2O (R00674, EC 4.2.1.20). Catalysed by tryptophan synthase alpha chain: FRP1_25050; tryptophan synthase beta chain: FRP1_25055; tryptophan synthase beta chain: FRP1_09415.
- 3-Dehydroshikimate <=> Shikimate. Shikimate + NAD+ <=> 3-Dehydroshikimate + NADH + H+ (R06847, EC 1.1.1.24). Catalysed by quinate/shikimate dehydrogenase (NAD+): FRP1_10995.
- Pyridoxal phosphate <=> Pyridoxamine phosphate. Pyridoxamine phosphate + H2O + Oxygen <=> Pyridoxal phosphate + Ammonia + Hydrogen peroxide (R00277, EC 1.4.3.5). Catalysed by pyridoxamine 5'-phosphate oxidase: FRP1_23505.
- D-Gluconic acid <=> D-Glucono-1,5-lactone. D-Glucono-1,5-lactone + H2O <=> D-Gluconic acid (R01519, EC 3.1.1.17). Catalysed by gluconolactonase: FRP1_02910.
- D-Gluconic acid <=> 6-Phospho-D-gluconate. ATP + D-Gluconic acid <=> ADP + 6-Phospho-D-gluconate (R01737, EC 2.7.1.12). Catalysed by gluconokinase: FRP1_21270.
- O-Phospho-L-serine <=> L-Cysteine. O-Phospho-L-serine + Hydrogen sulfide <=> L-Cysteine + Orthophosphate (R07274, EC 2.5.1.47). Catalysed by cysteine synthase: FRP1_20090.
- Thiamine <=> 5-(2-Hydroxyethyl)-4-methylthiazole + 4-Amino-5-hydroxymethyl-2-methylpyrimidine. Thiamine + H2O <=> 4-Amino-5-hydroxymethyl-2-methylpyrimidine + 5-(2-Hydroxyethyl)-4-methylthiazole + H+ (R02133, EC 3.5.99.2). Catalysed by thiaminase (transcriptional activator TenA): FRP1_00940, FRP1_01480.
- 4-Amino-5-aminomethyl-2-methylpyrimidine <=> 4-Amino-5-hydroxymethyl-2-methylpyrimidine. 4-Amino-5-aminomethyl-2-methylpyrimidine + H2O <=> 4-Amino-5-hydroxymethyl-2-methylpyrimidine + Ammonia (R09993, EC 3.5.99.2). Catalysed by thiaminase (transcriptional activator TenA): FRP1_00940, FRP1_01480.
- 3-Hydroxy-9,10-secoandrosta-1,3,5(10)-triene-9,17-dione <=> 3,4-Dihydroxy-9,10-secoandrosta-1,3,5(10)-triene-9,17-dione. 3-Hydroxy-9,10-secoandrosta-1,3,5(10)-triene-9,17-dione + Reduced FMN + Oxygen <=> 3,4-Dihydroxy-9,10-secoandrosta-1,3,5(10)-triene-9,17-dione + FMN + H2O (R09819, EC 1.14.14.12). Catalysed by 3-hydroxy-9,10-secoandrosta-1,3,5(10)-triene-9,17-dione monooxygenase reductase component: FRP1_14680, FRP1_14795.
- 3-[(3aS,4S,7aS)-7a-Methyl-1,5-dioxo-octahydro-1H-inden-4-yl]propanoate <=> 3-[(3aS,4S,7aS)-7a-Methyl-1,5-dioxo-octahydro-1H-inden-4-yl]propanoyl-CoA. ATP + 3-[(3aS,4S,7aS)-7a-Methyl-1,5-dioxo-octahydro-1H-inden-4-yl]propanoate + CoA <=> AMP + Diphosphate + 3-[(3aS,4S,7aS)-7a-Methyl-1,5-dioxo-octahydro-1H-inden-4-yl]propanoyl-CoA (R10769, EC 6.2.1.41). Catalysed by HIP---CoA ligase: FRP1_11590.
- Thymine <=> Thymidine. Thymidine + Orthophosphate <=> Thymine + 2-Deoxy-D-ribose 1-phosphate (R01570, EC 2.4.2.4). Catalysed by thymidine phosphorylase: FRP1_02385.
- dTTP <=> dTMP. dTTP + H2O <=> dTMP + Diphosphate (R11323, EC 3.6.1.-). Catalysed by nucleoside triphosphate pyrophosphatase: FRP1_02505.
- Thymidine <=> dTMP. dTMP + H2O <=> Thymidine + Orthophosphate (R01569, EC 3.1.3.5). Catalysed by 5'-nucleotidase: FRP1_20235; 5'-nucleotidase: FRP1_04485; 5'/3'-nucleotidase: FRP1_27865.
- Pimeloyl-CoA <=> 6-Carboxyhex-2-enoyl-CoA. Pimeloyl-CoA + NAD+ <=> 6-Carboxyhex-2-enoyl-CoA + NADH + H+ (R05311, EC 1.3.1.62). Catalysed by pimeloyl-CoA dehydrogenase small subunit: FRP1_21065.
- 3-Hydroxypimeloyl-CoA <=> 3-Oxopimeloyl-CoA. 3-Hydroxypimeloyl-CoA + NAD+ <=> 3-Oxopimeloyl-CoA + NADH + H+ (R05305, EC 1.1.1.35). Catalysed by 3-hydroxyacyl-CoA dehydrogenase / enoyl-CoA hydratase / 3-hydroxybutyryl-CoA epimerase: FRP1_23370.
- 3-Oxopimeloyl-CoA <=> Glutaryl-CoA. 3-Oxopimeloyl-CoA + CoA <=> Glutaryl-CoA + Acetyl-CoA (R05586, EC 2.3.1.16). Catalysed by acetyl-CoA acyltransferase: FRP1_08375, FRP1_19925, FRP1_20740.
- Biotin <=> Biotinyl-5'-AMP. ATP + Biotin <=> Diphosphate + Biotinyl-5'-AMP (R01074, EC 6.3.4.15). Catalysed by BirA family transcriptional regulator, biotin operon repressor / biotin---[acetyl-CoA-carboxylase] ligase: FRP1_02535.
- Biotinyl-5'-AMP <=> Holo-[carboxylase]. Biotinyl-5'-AMP + Apo-[carboxylase] <=> AMP + Holo-[carboxylase] (R05145, EC 6.3.4.15). Catalysed by BirA family transcriptional regulator, biotin operon repressor / biotin---[acetyl-CoA-carboxylase] ligase: FRP1_02535.
- (S)-Allantoin <=> (R)(-)-Allantoin (R03925, EC 5.1.99.3). Catalysed by allantoin racemase: FRP1_09815.
- (S)-Ureidoglycine <=> (S)-Ureidoglycolate. (S)-Ureidoglycine + H2O <=> (S)-Ureidoglycolate + Ammonia (R05554, EC 3.5.3.26). Catalysed by (S)-ureidoglycine aminohydrolase: FRP1_03155.
- Urea <=> Urea-1-carboxylate. ATP + Urea + HCO3- <=> ADP + Orthophosphate + Urea-1-carboxylate (R00774, EC 6.3.4.6). Catalysed by urea/guanidine carboxylase: FRP1_11155.
- Urea <=> HCO3-. Urea + 2 H2O <=> HCO3- + 2 Ammonia (R13420, EC 3.5.1.5). Catalysed by urease subunit alpha: ureC (FRP1_13175); urease subunit beta: FRP1_13170; urease subunit gamma: FRP1_13165.
- HCO3- <=> CO2. HCO3- + H+ <=> CO2 + H2O (R10092, EC 4.2.1.1). Catalysed by carbonic anhydrase: FRP1_06760, FRP1_13565, FRP1_15445.
- ADP-glucose <=> alpha-Maltose 1-phosphate. ADP-glucose + D-Glucose 1-phosphate <=> ADP + alpha-Maltose 1-phosphate (R11530, EC 2.4.1.342). Catalysed by alpha-maltose-1-phosphate synthase: FRP1_22030.
- alpha-Maltose 1-phosphate <=> Amylose. alpha-Maltose 1-phosphate + Amylose(n) <=> Orthophosphate + Amylose(n+2) (R09994, EC 2.4.99.16). Catalysed by starch synthase (maltosyl-transferring): FRP1_03595.
- Starch <=> Dextrin. Starch <=> Dextrin + Maltose (R02112, EC 3.2.1.133). Catalysed by cyclomaltodextrinase / maltogenic alpha-amylase / neopullulanase: FRP1_05760.
- Cyclomaltodextrin <=> Maltodextrin. Cyclomaltodextrin + H2O <=> Maltodextrin (R03122, EC 3.2.1.54). Catalysed by cyclomaltodextrinase / maltogenic alpha-amylase / neopullulanase: FRP1_05760.
- Maltodextrin <=> Maltose. Maltodextrin + H2O <=> Maltose (R11262, EC 3.2.1.133). Catalysed by cyclomaltodextrinase / maltogenic alpha-amylase / neopullulanase: FRP1_05760.
- Maltose <=> D-Glucose. Maltose + H2O <=> 2 D-Glucose (R00028, EC 3.2.1.20). Catalysed by alpha-glucosidase: FRP1_20505.
- Maltose <=> alpha-Maltose 1-phosphate. ATP + Maltose <=> ADP + alpha-Maltose 1-phosphate (R09945, EC 2.7.1.175). Catalysed by maltokinase: FRP1_03580.
- S-Adenosyl-L-homocysteine <=> S-Inosyl-L-homocysteine. S-Adenosyl-L-homocysteine + H2O <=> S-Inosyl-L-homocysteine + Ammonia (R00193, EC 3.5.4.28). Catalysed by 5-methylthioadenosine/S-adenosylhomocysteine deaminase: FRP1_26640.
- 4a-Hydroxytetrahydrobiopterin <=> Dihydrobiopterin. 4a-Hydroxytetrahydrobiopterin <=> Dihydrobiopterin + H2O (R04734, EC 4.2.1.96). Catalysed by 4a-hydroxytetrahydrobiopterin dehydratase: FRP1_22180.
- Naringenin <=> Naringenin 7-O-beta-D-glucoside. Naringenin 7-O-beta-D-glucoside + H2O <=> Naringenin + beta-D-Glucose (R13081, EC 3.2.1.21). Catalysed by beta-glucosidase: FRP1_06390.
- Tyramine <=> 4-Hydroxyphenylacetaldehyde. Tyramine + H2O + Oxygen <=> 4-Hydroxyphenylacetaldehyde + Ammonia + Hydrogen peroxide (R02382, EC 1.4.3.21). Catalysed by primary-amine oxidase: FRP1_08235, FRP1_16400.
- 1,3-Diaminopropane <=> 3-Aminopropanal. 1,3-Diaminopropane + Oxygen + H2O <=> 3-Aminopropanal + Ammonia + Hydrogen peroxide (R03139, EC 1.4.3.21). Catalysed by primary-amine oxidase: FRP1_08235, FRP1_16400.
- Ectoine <=> 5-Hydroxyectoine. Ectoine + 2-Oxoglutarate + Oxygen <=> 5-Hydroxyectoine + Succinate + CO2 (R08050, EC 1.14.11.55). Catalysed by ectoine hydroxylase: FRP1_28540.
- (S)-4-Hydroxymandelonitrile <=> Dhurrin. Dhurrin + H2O <=> (S)-4-Hydroxymandelonitrile + beta-D-Glucose (R10035, EC 3.2.1.21). Catalysed by beta-glucosidase: FRP1_06390.
- Reduced FMN <=> FMN. Reduced FMN + NADP+ <=> FMN + NADPH + H+ (R05706, EC 1.5.1.38). Catalysed by FMN reductase: FRP1_00615, FRP1_07480, FRP1_14685.
- Formaldehyde <=> Formate. Formaldehyde + NAD+ + H2O <=> Formate + NADH + H+ (R00604, EC 1.2.1.46). Catalysed by glutathione-independent formaldehyde dehydrogenase: FRP1_10855.
- Formaldehyde <=> Formate. 2 Formaldehyde + H2O <=> Formate + Methanol (R00614, EC 1.2.98.1). Catalysed by formaldehyde dismutase / methanol dehydrogenase: FRP1_00395, FRP1_00630.
- Molybdoenzyme molybdenum cofactor <=> Guanylyl molybdenum cofactor. Molybdoenzyme molybdenum cofactor + GTP <=> Guanylyl molybdenum cofactor + Diphosphate (R11581, EC 2.7.7.77). Catalysed by molybdenum cofactor guanylyltransferase: FRP1_12155.
- Dopamine <=> 3,4-Dihydroxyphenylacetaldehyde. Dopamine + H2O + Oxygen <=> 3,4-Dihydroxyphenylacetaldehyde + Ammonia + Hydrogen peroxide (R04300, EC 1.4.3.21). Catalysed by primary-amine oxidase: FRP1_08235, FRP1_16400.
- 5-Oxoproline <=> L-Glutamate. ATP + 5-Oxoproline + 2 H2O <=> ADP + Orthophosphate + L-Glutamate (R00251, EC 3.5.2.9). Catalysed by 5-oxoprolinase (ATP-hydrolysing) subunit A: FRP1_11140, FRP1_27730.
- Propanoate <=> Propanoyl-CoA. ATP + Propanoate + CoA <=> AMP + Diphosphate + Propanoyl-CoA (R00925, EC 6.2.1.1, 6.2.1.17). Catalysed by acetyl-CoA synthetase: FRP1_07030, FRP1_07895, FRP1_21195, FRP1_24405; propionyl-CoA synthetase: prpE (FRP1_23730).
- D-Tagatose 6-phosphate <=> D-Tagatose 1,6-bisphosphate. D-Tagatose 6-phosphate + ATP <=> D-Tagatose 1,6-bisphosphate + ADP (R03236, EC 2.7.1.11). Catalysed by 6-phosphofructokinase 1: FRP1_13255, FRP1_27870.
- D-Tagatose 6-phosphate <=> D-Tagatose 1,6-bisphosphate. CTP + D-Tagatose 6-phosphate <=> CDP + D-Tagatose 1,6-bisphosphate (R03237, EC 2.7.1.11). Catalysed by 6-phosphofructokinase 1: FRP1_13255, FRP1_27870.
- D-Tagatose 6-phosphate <=> D-Tagatose 1,6-bisphosphate. UTP + D-Tagatose 6-phosphate <=> UDP + D-Tagatose 1,6-bisphosphate (R03238, EC 2.7.1.11). Catalysed by 6-phosphofructokinase 1: FRP1_13255, FRP1_27870.
- D-Tagatose 6-phosphate <=> D-Tagatose 1,6-bisphosphate. ITP + D-Tagatose 6-phosphate <=> IDP + D-Tagatose 1,6-bisphosphate (R03239, EC 2.7.1.11). Catalysed by 6-phosphofructokinase 1: FRP1_13255, FRP1_27870.
- myo-Inositol 4-phosphate <=> myo-Inositol. myo-Inositol 4-phosphate + H2O <=> myo-Inositol + Orthophosphate (R01186, EC 3.1.3.25). Catalysed by myo-inositol-1(or 4)-monophosphatase: FRP1_01245, FRP1_14175.
- Glycerone <=> Glycerone phosphate. Phosphoenolpyruvate + Glycerone <=> Pyruvate + Glycerone phosphate (R01012, EC 2.7.1.121). Catalysed by phosphoenolpyruvate---glycerone phosphotransferase subunit DhaK: FRP1_09605, FRP1_17480; phosphoenolpyruvate---glycerone phosphotransferase subunit DhaL: FRP1_09600, FRP1_17485.
- Glycerone <=> Glycerol. Glycerol + NAD+ <=> Glycerone + NADH + H+ (R01034, EC 1.1.1.6). Catalysed by glycerol dehydrogenase: FRP1_28455.
- 4-Aminobutyraldehyde <=> 4-Aminobutanoate. 4-Aminobutyraldehyde + NADP+ + H2O <=> 4-Aminobutanoate + NADPH + H+ (R01986, EC 1.2.1.3). Catalysed by aldehyde dehydrogenase (NAD+): FRP1_04425, FRP1_04875, FRP1_11310, FRP1_11940, FRP1_16635, FRP1_16680, FRP1_21045, FRP1_24970.
- 4-Aminobutyraldehyde <=> 4-Aminobutanoate. 4-Aminobutyraldehyde + NAD+ + H2O <=> 4-Aminobutanoate + NADH + H+ (R02549, EC 1.2.1.3). Catalysed by aldehyde dehydrogenase (NAD+): FRP1_04425, FRP1_04875, FRP1_11310, FRP1_11940, FRP1_16635, FRP1_16680, FRP1_21045, FRP1_24970.
- N-Methylputrescine <=> 1-Methylpyrrolinium. N-Methylputrescine + Oxygen + H+ <=> 1-Methylpyrrolinium + Hydrogen peroxide + Ammonia (R04027, EC 1.4.3.21). Catalysed by primary-amine oxidase: FRP1_08235, FRP1_16400.
- Putrescine <=> N-Acetylputrescine. Acetyl-CoA + Putrescine <=> CoA + N-Acetylputrescine (R01154, EC 2.3.1.57). Catalysed by diamine N-acetyltransferase: FRP1_19440, FRP1_30185.
- Putrescine <=> 4-Aminobutyraldehyde. Putrescine + Pyruvate <=> 4-Aminobutyraldehyde + L-Alanine (R08714, EC 2.6.1.113). Catalysed by putrescine---pyruvate transaminase: FRP1_02075.
- 3,4-Dihydroxymandelaldehyde <=> 3,4-Dihydroxyphenylethyleneglycol. 3,4-Dihydroxyphenylethyleneglycol + NAD+ <=> 3,4-Dihydroxymandelaldehyde + NADH + H+ (R04880, EC 1.1.1.1). Catalysed by alcohol dehydrogenase, propanol-preferring: FRP1_04575.
- Creatinine <=> Creatine. Creatinine + H2O <=> Creatine (R01884, EC 3.5.2.10). Catalysed by creatinine amidohydrolase: FRP1_14895.
- N-Methylhydantoin <=> N-Carbamoylsarcosine. ATP + N-Methylhydantoin + 2 H2O <=> ADP + Orthophosphate + N-Carbamoylsarcosine (R03187, EC 3.5.2.14). Catalysed by N-methylhydantoinase A: FRP1_17300; N-methylhydantoinase B: FRP1_17305.
- L-Glutamate 5-semialdehyde <=> L-Glutamate. L-Glutamate 5-semialdehyde + NAD+ + H2O <=> L-Glutamate + NADH + H+ (R00245, EC 1.2.1.88). Catalysed by RHH-type transcriptional regulator, proline utilization regulon repressor / proline dehydrogenase / delta 1-pyrroline-5-carboxylate dehydrogenase: FRP1_12990.
- 3'-Phosphoadenylyl sulfate <=> Adenylyl sulfate. 3'-Phosphoadenylyl sulfate + H2O <=> Adenylyl sulfate + Orthophosphate (R00508, EC 3.1.3.7). Catalysed by bifunctional oligoribonuclease and PAP phosphatase NrnA: FRP1_18410.
- Parapyruvate <=> Pyruvate. Parapyruvate <=> 2 Pyruvate (R00008, EC 4.1.3.17). Catalysed by 4-hydroxy-4-methyl-2-oxoglutarate aldolase: FRP1_04510, FRP1_23140.
- UDP-L-arabinose <=> UDP-L-arabinofuranose (R09009, EC 5.4.99.9). Catalysed by UDP-galactopyranose mutase: FRP1_25660.
- sn-Glycerol 3-phosphate <=> Glycerol. sn-Glycerol 3-phosphate + H2O <=> Glycerol + Orthophosphate (R00841, EC 3.1.3.21). Catalysed by glycerol-1-phosphatase: FRP1_13770.
- sn-Glycerol 3-phosphate <=> Glycerone phosphate. sn-Glycerol 3-phosphate + NAD+ <=> Glycerone phosphate + NADH + H+ (R00842, EC 1.1.1.94). Catalysed by glycerol-3-phosphate dehydrogenase (NAD(P)+): FRP1_04125.
- sn-Glycerol 3-phosphate <=> Glycerone phosphate. sn-Glycerol 3-phosphate + NADP+ <=> Glycerone phosphate + NADPH + H+ (R00844, EC 1.1.1.94). Catalysed by glycerol-3-phosphate dehydrogenase (NAD(P)+): FRP1_04125.
- sn-Glycerol 3-phosphate <=> Glycerol. ATP + Glycerol <=> ADP + sn-Glycerol 3-phosphate (R00847, EC 2.7.1.30). Catalysed by glycerol kinase: glpK (FRP1_19580), glpK (FRP1_19595).
- sn-Glycerol 3-phosphate <=> Glycerone phosphate. sn-Glycerol 3-phosphate + FAD <=> Glycerone phosphate + FADH2 (R00848, EC 1.1.5.3). Catalysed by glycerol-3-phosphate dehydrogenase: FRP1_19600.
- 1,2-Diacyl-sn-glycerol <=> Phosphatidate. ATP + 1,2-Diacyl-sn-glycerol <=> ADP + Phosphatidate (R02240, EC 2.7.1.107). Catalysed by diacylglycerol kinase (ATP): FRP1_23855.
- N-Acetyl-D-glucosamine 6-phosphate <=> D-Glucosamine 6-phosphate. N-Acetyl-D-glucosamine 6-phosphate + H2O <=> D-Glucosamine 6-phosphate + Acetate (R02059, EC 3.5.1.25). Catalysed by N-acetylglucosamine-6-phosphate deacetylase: FRP1_12375.
- N-Acetyl-D-glucosamine 6-phosphate <=> N-Acetylmuramic acid 6-phosphate. (R)-Lactate + N-Acetyl-D-glucosamine 6-phosphate <=> N-Acetylmuramic acid 6-phosphate + H2O (R08555, EC 4.2.1.126). Catalysed by N-acetylmuramic acid 6-phosphate etherase: FRP1_12355.
- cis-4-Hydroxy-D-proline <=> 1-Pyrroline-4-hydroxy-2-carboxylate. cis-4-Hydroxy-D-proline + Oxygen <=> 1-Pyrroline-4-hydroxy-2-carboxylate + Hydrogen peroxide (R04221, EC 1.4.3.3). Catalysed by D-amino-acid oxidase: FRP1_00935.
- Ethanolamine <=> Acetaldehyde. Ethanolamine <=> Acetaldehyde + Ammonia (R00749, EC 4.3.1.7). Catalysed by ethanolamine ammonia-lyase large subunit: FRP1_01425; ethanolamine ammonia-lyase small subunit: FRP1_01420.
- CDP-diacylglycerol <=> Phosphatidylglycerophosphate. CDP-diacylglycerol + sn-Glycerol 3-phosphate <=> CMP + Phosphatidylglycerophosphate (R01801, EC 2.7.8.5). Catalysed by CDP-diacylglycerol---glycerol-3-phosphate 3-phosphatidyltransferase: FRP1_08850, FRP1_18230.
- D-Glucose 6-phosphate <=> D-Glucose. ATP + D-Glucose <=> ADP + D-Glucose 6-phosphate (R00299, EC 2.7.1.2). Catalysed by glucokinase: FRP1_15730, FRP1_16875.
- D-Glucose 6-phosphate <=> D-Fructose 6-phosphate (R00771, EC 5.3.1.9). Catalysed by glucose-6-phosphate isomerase: FRP1_07420, FRP1_09450.
- D-Glucose 6-phosphate <=> 1D-myo-Inositol 3-phosphate (R07324, EC 5.5.1.4). Catalysed by myo-inositol-1-phosphate synthase: FRP1_26540, FRP1_29205.
- D-Ornithine <=> 5-Amino-2-oxopentanoic acid. D-Ornithine + H2O + Oxygen <=> 5-Amino-2-oxopentanoic acid + Ammonia + Hydrogen peroxide (R02457, EC 1.4.3.3). Catalysed by D-amino-acid oxidase: FRP1_00935.
- D-Ornithine <=> D-Arginine. D-Arginine + H2O <=> D-Ornithine + Urea (R02458, EC 3.5.3.10). Catalysed by guanidinobutyrase / D-arginase: FRP1_14375.
- Glutathione <=> Cys-Gly. Glutathione + H2O <=> Cys-Gly + L-Glutamate (R00494, EC 3.4.19.13). Catalysed by gamma-glutamyltranspeptidase / glutathione hydrolase: FRP1_13495.
- Cys-Gly <=> Glycine + L-Cysteine. Cys-Gly + H2O <=> L-Cysteine + Glycine (R00899, EC 3.4.11.1, 3.4.11.2). Catalysed by leucyl aminopeptidase: FRP1_07305; aminopeptidase N: FRP1_04415.
- Glutathione <=> (5-L-Glutamyl)-L-amino acid. Glutathione + L-Amino acid <=> Cys-Gly + (5-L-Glutamyl)-L-amino acid (R01262, EC 2.3.2.2). Catalysed by gamma-glutamyltranspeptidase / glutathione hydrolase: FRP1_13495.
- R-S-Glutathione <=> R-S-Cysteinylglycine. R-S-Glutathione + H2O <=> R-S-Cysteinylglycine + L-Glutamate (R03916, EC 2.3.2.2). Catalysed by gamma-glutamyltranspeptidase / glutathione hydrolase: FRP1_13495.
- R-S-Cysteinylglycine <=> S-Substituted L-cysteine. R-S-Cysteinylglycine + H2O <=> S-Substituted L-cysteine + Glycine (R04951, EC 3.4.11.1, 3.4.11.2). Catalysed by leucyl aminopeptidase: FRP1_07305; aminopeptidase N: FRP1_04415.
- Glutathione disulfide <=> Glutathione. 2 Glutathione + ROOH <=> Glutathione disulfide + H2O + ROH (R12578, EC 1.11.1.27). Catalysed by glutaredoxin/glutathione-dependent peroxiredoxin: FRP1_08225.
- L-Fuculose 1-phosphate <=> Glycerone phosphate. L-Fuculose 1-phosphate <=> Glycerone phosphate + (S)-Lactaldehyde (R02262, EC 4.1.2.17). Catalysed by L-fuculose-phosphate aldolase: FRP1_12970.
- (R)-2,3-Dihydroxypropane-1-sulfonate <=> (2R)-3-Sulfolactate. (R)-2,3-Dihydroxypropane-1-sulfonate + 2 NAD+ + H2O <=> (2R)-3-Sulfolactate + 2 NADH + 2 H+ (R09545, EC 1.1.1.308). Catalysed by sulfopropanediol 3-dehydrogenase: FRP1_14415, FRP1_14450.
- Nitroalkane <=> Nitrite. Ethylnitronate + Oxygen + Reduced FMN <=> Acetaldehyde + Nitrite + FMN + H2O (R00025, EC 1.13.12.16). Catalysed by nitronate monooxygenase: FRP1_22500.
- Peptide <=> L-Proline. Peptide + H2O <=> L-Proline + Peptide (R00135, EC 3.4.11.5). Catalysed by proline iminopeptidase: FRP1_16905.
- (R)-Malate <=> Pyruvate. (R)-Malate + NAD+ <=> Pyruvate + CO2 + NADH + H+ (R00215, EC 1.1.1.83). Catalysed by tartrate dehydrogenase/decarboxylase / D-malate dehydrogenase: FRP1_23165.
- 4-Carboxy-4-hydroxy-2-oxoadipate <=> Oxaloacetate. 4-Carboxy-4-hydroxy-2-oxoadipate <=> Oxaloacetate + Pyruvate (R00350, EC 4.1.3.17). Catalysed by 4-hydroxy-4-methyl-2-oxoglutarate aldolase: FRP1_04510, FRP1_23140.
- 4-Hydroxy-2-oxoglutarate <=> Glyoxylate. 4-Hydroxy-2-oxoglutarate <=> Pyruvate + Glyoxylate (R00470, EC 4.1.3.42). Catalysed by 2-dehydro-3-deoxyphosphogluconate aldolase / (4S)-4-hydroxy-2-oxoglutarate aldolase: FRP1_09835, FRP1_10530.
- Formamide <=> Ammonia. Formamide + H2O <=> Formate + Ammonia (R00524, EC 3.5.1.49). Catalysed by formamidase: FRP1_14300, FRP1_26210.
- L-Asparagine <=> L-Aspartate. ATP + L-Aspartate + L-Glutamine + H2O <=> AMP + Diphosphate + L-Asparagine + L-Glutamate (R00578, EC 6.3.5.4). Catalysed by asparagine synthase (glutamine-hydrolysing): FRP1_07355, FRP1_11090, FRP1_19855.
- ITP <=> IMP. ITP + H2O <=> IMP + Diphosphate (R00720, EC 3.6.1.66). Catalysed by XTP/dITP diphosphohydrolase: FRP1_20180.
- ITP <=> IDP. ATP + IDP <=> ADP + ITP (R00722, EC 2.7.4.6). Catalysed by nucleoside-diphosphate kinase: FRP1_05535.
- Ethanol <=> Acetaldehyde. Ethanol + NADP+ <=> Acetaldehyde + NADPH + H+ (R00746, EC 1.1.1.2). Catalysed by alcohol dehydrogenase (NADP+): FRP1_27500.
- Ethanol <=> Acetaldehyde. Ethanol + NAD+ <=> Acetaldehyde + NADH + H+ (R00754, EC 1.1.1.1). Catalysed by alcohol dehydrogenase, propanol-preferring: FRP1_04575.
- Mannitol <=> D-Fructose. Mannitol + NAD+ <=> D-Fructose + NADH + H+ (R00868, EC 1.1.1.67). Catalysed by mannitol 2-dehydrogenase: FRP1_10625.
- D-Sorbitol <=> D-Fructose. D-Sorbitol + NAD+ <=> D-Fructose + NADH + H+ (R00875, EC 1.1.1.14). Catalysed by L-iditol 2-dehydrogenase: FRP1_07935, FRP1_23305.
- Dolichyl phosphate D-mannose <=> GDP-mannose + Dolichyl phosphate. GDP-mannose + Dolichyl phosphate <=> GDP + Dolichyl phosphate D-mannose (R01009, EC 2.4.1.83). Catalysed by dolichol-phosphate mannosyltransferase: FRP1_11985.
- D-Ribose <=> D-Ribose 5-phosphate. ATP + D-Ribose <=> ADP + D-Ribose 5-phosphate (R01051, EC 2.7.1.15). Catalysed by ribokinase: FRP1_15690, FRP1_20565.
- O-Acetyl-L-homoserine <=> L-Homocysteine. O-Acetyl-L-homoserine + Hydrogen sulfide <=> L-Homocysteine + Acetate (R01287, EC 2.5.1.49). Catalysed by O-acetylhomoserine (thiol)-lyase: FRP1_15225, FRP1_18480.
- Cob(I)alamin <=> Cobamide coenzyme. ATP + Cob(I)alamin <=> Triphosphate + Cobamide coenzyme (R01492, EC 2.5.1.17). Catalysed by cob(I)alamin adenosyltransferase: FRP1_03340; cob(I)alamin adenosyltransferase: FRP1_07060.
- Deoxycytidine <=> dCMP. dCMP + H2O <=> Deoxycytidine + Orthophosphate (R01664, EC 3.1.3.5). Catalysed by 5'-nucleotidase: FRP1_20235; 5'-nucleotidase: FRP1_04485; 5'/3'-nucleotidase: FRP1_27865.
- Pyridoxal <=> Pyridoxamine. Pyridoxamine + H2O + Oxygen <=> Pyridoxal + Ammonia + Hydrogen peroxide (R01710, EC 1.4.3.5). Catalysed by pyridoxamine 5'-phosphate oxidase: FRP1_23505.
- Pyridoxal <=> Pyridoxine. Pyridoxine + Oxygen <=> Pyridoxal + Hydrogen peroxide (R01711, EC 1.4.3.5). Catalysed by pyridoxamine 5'-phosphate oxidase: FRP1_23505.
- (R)-S-Lactoylglutathione <=> (R)-Lactate. (R)-S-Lactoylglutathione + H2O <=> Glutathione + (R)-Lactate (R01736, EC 3.1.2.6). Catalysed by hydroxyacylglutathione hydrolase: FRP1_09195, FRP1_23030.
- O-Acetyl-L-homoserine <=> L-Homoserine. Acetyl-CoA + L-Homoserine <=> CoA + O-Acetyl-L-homoserine (R01776, EC 2.3.1.31). Catalysed by homoserine O-acetyltransferase/O-succinyltransferase: FRP1_02620, FRP1_05840, FRP1_14295, FRP1_18475.

This pathway is Metabolic pathways - Pseudonocardia sp. EC080625-04.
KEGG pathway psee01100
